Cardiolipin Biosynthesis CL(i-12:0/i-20:0/a-15:0/i-22:0)[rac] (PW555870)

Organism: Mus musculus
Category: Metabolic
Propagated by homology from PW500617

Summary:
Cardiolipin (CL) is an important component of the inner mitochondrial membrane where it constitutes about 20% of the total lipid composition. It is essential for the optimal function of numerous enzymes that are involved in mitochondrial energy metabolism (Wikipedia). Cardiolipin biosynthesis occurs mainly in the mitochondria, but there also exists an alternative synthesis route for CDP-diacylglycerol that takes place in the endoplasmic reticulum. This second route may supplement this pathway. All membrane-localized enzymes are coloured dark green in the image. First, dihydroxyacetone phosphate (or glycerone phosphate) from glycolysis is used by the cytosolic enzyme glycerol-3-phosphate dehydrogenase [NAD(+)] to synthesize sn-glycerol 3-phosphate. Second, the mitochondrial outer membrane enzyme glycerol-3-phosphate acyltransferase esterifies an acyl-group to the sn-1 position of sn-glycerol 3-phosphate to form 1-acyl-sn-glycerol 3-phosphate (lysophosphatidic acid or LPA). Third, the enzyme 1-acyl-sn-glycerol-3-phosphate acyltransferase converts LPA into phosphatidic acid (PA or 1,2-diacyl-sn-glycerol 3-phosphate) by esterifying an acyl-group to the sn-2 position of the glycerol backbone. PA is then transferred to the inner mitochondrial membrane to continue cardiolipin synthesis. Fourth, magnesium-dependent phosphatidate cytidylyltransferase catalyzes the conversion of PA into CDP-diacylglycerol. Fifth, CDP-diacylglycerol--glycerol-3-phosphate 3-phosphatidyltransferase synthesizes phosphatidylglycerophosphate (PGP). Sixth, phosphatidylglycerophosphatase and protein-tyrosine phosphatase dephosphorylates PGP to form phosphatidylglycerol (PG). Last, cardiolipin synthase catalyzes the synthesis of cardiolipin by transferring a phosphatidyl group from a second CDP-diacylglycerol to PG. It requires a divalent metal cation cofactor.

Proteins:
Glycerol-3-phosphate dehydrogenase [NAD(+)], cytoplasmic (Gpd1, P13707); Glycerol-3-phosphate dehydrogenase [NAD(+)], cytoplasmic (Gpd1, Q5DTS5); 1-Acyl-sn-glycerol-3-phosphate acyltransferase epsilon (Agpat5, Q9D1E8); 1-acyl-sn-glycerol-3-phosphate acyltransferase epsilon (Agpat5, Q8CGN6); Phosphatidate cytidylyltransferase 2 (Cds2, Q99L43); Phosphatidate cytidylyltransferase 2 (Cds2, Q6NSU1); CDP-diacylglycerol--glycerol-3-phosphate 3-phosphatidyltransferase, mitochondrial (Pgs1, Q8BHF7); CDP-diacylglycerol--glycerol-3-phosphate 3-phosphatidyltransferase, mitochondrial (Pgs1, Q8R4R7); Phosphatidylglycerophosphatase and protein-tyrosine phosphatase 1 (Ptpmt1, Q66GT5); Phosphatidylglycerophosphatase and protein-tyrosine phosphatase 1 (Ptpmt1, Q9D622); Glycerol-3-phosphate acyltransferase; Cardiolipin synthase

Genes in the diagram:
Gpam, Crls1

Metabolites:
CDP-DG(a-15:0/i-22:0); CDP-DG(i-12:0/i-20:0); Coenzyme A; Cytidine monophosphate; Cytidine triphosphate; Dihydroxyacetone phosphate; Glycerol 3-phosphate; Hydrogen Ion; Isododecanoyl-CoA; Isoeicosanoyl-CoA; LysoPA(i-12:0/0:0); NAD; NADH; PA(i-12:0/i-20:0); PG(16:0/16:0); PGP(i-12:0/i-20:0); Phosphate; Pyrophosphate; Water

Reactions among these elements:
1. Dihydroxyacetone phosphate + NADH => Glycerol 3-phosphate + NAD; catalysed by Glycerol-3-phosphate dehydrogenase [NAD(+)], cytoplasmic (Gpd1)
2. Isododecanoyl-CoA + Glycerol 3-phosphate => Coenzyme A + LysoPA(i-12:0/0:0); catalysed by Glycerol-3-phosphate acyltransferase
3. LysoPA(i-12:0/0:0) + Isoeicosanoyl-CoA => PA(i-12:0/i-20:0) + Coenzyme A; catalysed by 1-Acyl-sn-glycerol-3-phosphate acyltransferase epsilon
4. Cytidine triphosphate + PA(i-12:0/i-20:0) => Pyrophosphate + CDP-DG(i-12:0/i-20:0); catalysed by Phosphatidate cytidylyltransferase 2
5. CDP-DG(i-12:0/i-20:0) + Glycerol 3-phosphate => PGP(i-12:0/i-20:0) + Cytidine monophosphate; catalysed by CDP-diacylglycerol--glycerol-3-phosphate 3-phosphatidyltransferase, mitochondrial